Metabolic pathways - Falco cherrug (Saker falcon) (part 1 of 13)
KEGG pathway fch01100
Organism: Falco cherrug (Saker falcon) (Eukaryotes > Animals > Birds > Falconiformes)
Derived from the reference map by orthology, which does not show that the pathway is active here.
Class: Pathway map

Fatty acid biosynthesis, elongation (module M00083, complete in this genome)
(1) Acetyl-[acyl-carrier protein] + Malonyl-[acyl-carrier protein] <=> Acetoacetyl-[acp]. Acetyl-[acyl-carrier protein] + Malonyl-[acyl-carrier protein] <=> Acetoacetyl-[acp] + CO2 + Acyl-carrier protein (R04355, EC 2.3.1.179, 2.3.1.85). Catalysed by fatty acid synthase, animal type: FASN (102046127); 3-oxoacyl-[acyl-carrier-protein] synthase II: OXSM (102052457).
(2) Acetoacetyl-[acp] <=> (3R)-3-Hydroxybutanoyl-[acyl-carrier protein]. (3R)-3-Hydroxybutanoyl-[acyl-carrier protein] + NADP+ <=> Acetoacetyl-[acp] + NADPH + H+ (R04533, EC 2.3.1.85, 1.1.1.-). Catalysed by fatty acid synthase, animal type: FASN; carbonyl reductase 4 / 3-oxoacyl-[acyl-carrier protein] reductase beta subunit: 102045843, 102046622.
(3) (3R)-3-Hydroxybutanoyl-[acyl-carrier protein] <=> But-2-enoyl-[acyl-carrier protein]. (3R)-3-Hydroxybutanoyl-[acyl-carrier protein] <=> But-2-enoyl-[acyl-carrier protein] + H2O (R04428, EC 2.3.1.85, 4.2.1.-). Catalysed by fatty acid synthase, animal type: FASN; 3-hydroxyacyl-thioester dehydratase, animal type: HTD2 (114016005).
(4) But-2-enoyl-[acyl-carrier protein] <=> Butyryl-[acp]. Butyryl-[acp] + NADP+ <=> But-2-enoyl-[acyl-carrier protein] + NADPH + H+ (R04430, EC 2.3.1.85, 1.3.1.-). Catalysed by fatty acid synthase, animal type: FASN; mitochondrial enoyl-[acyl-carrier protein] reductase / trans-2-enoyl-CoA reductase: MECR (102059889).
(5) Butyryl-[acp] + Malonyl-[acyl-carrier protein] <=> 3-Oxohexanoyl-[acp]. Butyryl-[acp] + Malonyl-[acyl-carrier protein] <=> 3-Oxohexanoyl-[acp] + CO2 + Acyl-carrier protein (R04952, EC 2.3.1.179, 2.3.1.85). Catalysed by fatty acid synthase, animal type: FASN; 3-oxoacyl-[acyl-carrier-protein] synthase II: OXSM.
(6) 3-Oxohexanoyl-[acp] <=> (3R)-3-Hydroxyhexanoyl-[acyl-carrier protein]. (3R)-3-Hydroxyhexanoyl-[acyl-carrier protein] + NADP+ <=> 3-Oxohexanoyl-[acp] + NADPH + H+ (R04953, EC 2.3.1.85, 1.1.1.-). Catalysed by fatty acid synthase, animal type: FASN; carbonyl reductase 4 / 3-oxoacyl-[acyl-carrier protein] reductase beta subunit: 102045843, 102046622.
(7) (3R)-3-Hydroxyhexanoyl-[acyl-carrier protein] <=> trans-Hex-2-enoyl-[acp]. (3R)-3-Hydroxyhexanoyl-[acyl-carrier protein] <=> trans-Hex-2-enoyl-[acp] + H2O (R04954, EC 2.3.1.85, 4.2.1.-). Catalysed by fatty acid synthase, animal type: FASN; 3-hydroxyacyl-thioester dehydratase, animal type: HTD2.
(8) trans-Hex-2-enoyl-[acp] <=> Hexanoyl-[acp]. Hexanoyl-[acp] + NADP+ <=> trans-Hex-2-enoyl-[acp] + NADPH + H+ (R04956, EC 2.3.1.85, 1.3.1.-). Catalysed by fatty acid synthase, animal type: FASN; mitochondrial enoyl-[acyl-carrier protein] reductase / trans-2-enoyl-CoA reductase: MECR.
(9) Hexanoyl-[acp] + Malonyl-[acyl-carrier protein] <=> 3-Oxooctanoyl-[acp]. Hexanoyl-[acp] + Malonyl-[acyl-carrier protein] <=> 3-Oxooctanoyl-[acp] + CO2 + Acyl-carrier protein (R04957, EC 2.3.1.179, 2.3.1.85). Catalysed by fatty acid synthase, animal type: FASN; 3-oxoacyl-[acyl-carrier-protein] synthase II: OXSM.
(10) 3-Oxooctanoyl-[acp] <=> (3R)-3-Hydroxyoctanoyl-[acyl-carrier protein]. (3R)-3-Hydroxyoctanoyl-[acyl-carrier protein] + NADP+ <=> 3-Oxooctanoyl-[acp] + NADPH + H+ (R04536, EC 2.3.1.85, 1.1.1.-). Catalysed by fatty acid synthase, animal type: FASN; carbonyl reductase 4 / 3-oxoacyl-[acyl-carrier protein] reductase beta subunit: 102045843, 102046622.
(11) (3R)-3-Hydroxyoctanoyl-[acyl-carrier protein] <=> trans-Oct-2-enoyl-[acp]. (3R)-3-Hydroxyoctanoyl-[acyl-carrier protein] <=> trans-Oct-2-enoyl-[acp] + H2O (R04537, EC 2.3.1.85, 4.2.1.-). Catalysed by fatty acid synthase, animal type: FASN; 3-hydroxyacyl-thioester dehydratase, animal type: HTD2.
(12) trans-Oct-2-enoyl-[acp] <=> Octanoyl-[acp]. Octanoyl-[acp] + NADP+ <=> trans-Oct-2-enoyl-[acp] + NADPH + H+ (R04959, EC 2.3.1.85, 1.3.1.-). Catalysed by fatty acid synthase, animal type: FASN; mitochondrial enoyl-[acyl-carrier protein] reductase / trans-2-enoyl-CoA reductase: MECR.
(13) Octanoyl-[acp] + Malonyl-[acyl-carrier protein] <=> 3-Oxodecanoyl-[acp]. Octanoyl-[acp] + Malonyl-[acyl-carrier protein] <=> 3-Oxodecanoyl-[acp] + CO2 + Acyl-carrier protein (R04960, EC 2.3.1.179, 2.3.1.85). Catalysed by fatty acid synthase, animal type: FASN; 3-oxoacyl-[acyl-carrier-protein] synthase II: OXSM.
(14) 3-Oxodecanoyl-[acp] <=> (3R)-3-Hydroxydecanoyl-[acyl-carrier protein]. (3R)-3-Hydroxydecanoyl-[acyl-carrier protein] + NADP+ <=> 3-Oxodecanoyl-[acp] + NADPH (R04534, EC 2.3.1.85, 1.1.1.-). Catalysed by fatty acid synthase, animal type: FASN; carbonyl reductase 4 / 3-oxoacyl-[acyl-carrier protein] reductase beta subunit: 102045843, 102046622.
(15) (3R)-3-Hydroxydecanoyl-[acyl-carrier protein] <=> trans-Dec-2-enoyl-[acp]. (3R)-3-Hydroxydecanoyl-[acyl-carrier protein] <=> trans-Dec-2-enoyl-[acp] + H2O (R04535, EC 2.3.1.85, 4.2.1.-). Catalysed by fatty acid synthase, animal type: FASN; 3-hydroxyacyl-thioester dehydratase, animal type: HTD2.
(16) trans-Dec-2-enoyl-[acp] <=> Decanoyl-[acp]. Decanoyl-[acp] + NADP+ <=> trans-Dec-2-enoyl-[acp] + NADPH + H+ (R04962, EC 2.3.1.85, 1.3.1.-). Catalysed by fatty acid synthase, animal type: FASN; mitochondrial enoyl-[acyl-carrier protein] reductase / trans-2-enoyl-CoA reductase: MECR.
(17) Decanoyl-[acp] + Malonyl-[acyl-carrier protein] <=> 3-Oxododecanoyl-[acp]. Decanoyl-[acp] + Malonyl-[acyl-carrier protein] <=> 3-Oxododecanoyl-[acp] + CO2 + Acyl-carrier protein (R04963, EC 2.3.1.179, 2.3.1.85). Catalysed by fatty acid synthase, animal type: FASN; 3-oxoacyl-[acyl-carrier-protein] synthase II: OXSM.
(18) 3-Oxododecanoyl-[acp] <=> (3R)-3-Hydroxydodecanoyl-[acyl-carrier protein]. (3R)-3-Hydroxydodecanoyl-[acyl-carrier protein] + NADP+ <=> 3-Oxododecanoyl-[acp] + NADPH + H+ (R04964, EC 2.3.1.85, 1.1.1.-). Catalysed by fatty acid synthase, animal type: FASN; carbonyl reductase 4 / 3-oxoacyl-[acyl-carrier protein] reductase beta subunit: 102045843, 102046622.
(19) (3R)-3-Hydroxydodecanoyl-[acyl-carrier protein] <=> trans-Dodec-2-enoyl-[acp]. (3R)-3-Hydroxydodecanoyl-[acyl-carrier protein] <=> trans-Dodec-2-enoyl-[acp] + H2O (R04965, EC 2.3.1.85, 4.2.1.-). Catalysed by fatty acid synthase, animal type: FASN; 3-hydroxyacyl-thioester dehydratase, animal type: HTD2.
(20) trans-Dodec-2-enoyl-[acp] <=> Dodecanoyl-[acyl-carrier protein]. Dodecanoyl-[acyl-carrier protein] + NADP+ <=> trans-Dodec-2-enoyl-[acp] + NADPH + H+ (R04725, EC 2.3.1.85, 1.3.1.-). Catalysed by fatty acid synthase, animal type: FASN; mitochondrial enoyl-[acyl-carrier protein] reductase / trans-2-enoyl-CoA reductase: MECR.
(21) Dodecanoyl-[acyl-carrier protein] + Malonyl-[acyl-carrier protein] <=> 3-Oxotetradecanoyl-[acp]. Dodecanoyl-[acyl-carrier protein] + Malonyl-[acyl-carrier protein] <=> 3-Oxotetradecanoyl-[acp] + CO2 + Acyl-carrier protein (R04726, EC 2.3.1.179, 2.3.1.85). Catalysed by fatty acid synthase, animal type: FASN; 3-oxoacyl-[acyl-carrier-protein] synthase II: OXSM.
(22) 3-Oxotetradecanoyl-[acp] <=> (3R)-3-Hydroxytetradecanoyl-[acyl-carrier protein]. (3R)-3-Hydroxytetradecanoyl-[acyl-carrier protein] + NADP+ <=> 3-Oxotetradecanoyl-[acp] + NADPH + H+ (R04566, EC 2.3.1.85, 1.1.1.-). Catalysed by fatty acid synthase, animal type: FASN; carbonyl reductase 4 / 3-oxoacyl-[acyl-carrier protein] reductase beta subunit: 102045843, 102046622.
(23) (3R)-3-Hydroxytetradecanoyl-[acyl-carrier protein] <=> trans-Tetradec-2-enoyl-[acp]. (3R)-3-Hydroxytetradecanoyl-[acyl-carrier protein] <=> trans-Tetradec-2-enoyl-[acp] + H2O (R04568, EC 2.3.1.85, 4.2.1.-). Catalysed by fatty acid synthase, animal type: FASN; 3-hydroxyacyl-thioester dehydratase, animal type: HTD2.
(24) trans-Tetradec-2-enoyl-[acp] <=> Tetradecanoyl-[acp]. Tetradecanoyl-[acp] + NADP+ <=> trans-Tetradec-2-enoyl-[acp] + NADPH + H+ (R04967, EC 2.3.1.85, 1.3.1.-). Catalysed by fatty acid synthase, animal type: FASN; mitochondrial enoyl-[acyl-carrier protein] reductase / trans-2-enoyl-CoA reductase: MECR.
(25) Tetradecanoyl-[acp] + Malonyl-[acyl-carrier protein] <=> 3-Oxohexadecanoyl-[acp]. Tetradecanoyl-[acp] + Malonyl-[acyl-carrier protein] <=> 3-Oxohexadecanoyl-[acp] + CO2 + Acyl-carrier protein (R04968, EC 2.3.1.179, 2.3.1.85). Catalysed by fatty acid synthase, animal type: FASN; 3-oxoacyl-[acyl-carrier-protein] synthase II: OXSM.
(26) 3-Oxohexadecanoyl-[acp] <=> (3R)-3-Hydroxypalmitoyl-[acyl-carrier protein]. (3R)-3-Hydroxypalmitoyl-[acyl-carrier protein] + NADP+ <=> 3-Oxohexadecanoyl-[acp] + NADPH + H+ (R04543, EC 2.3.1.85, 1.1.1.-). Catalysed by fatty acid synthase, animal type: FASN; carbonyl reductase 4 / 3-oxoacyl-[acyl-carrier protein] reductase beta subunit: 102045843, 102046622.
(27) (3R)-3-Hydroxypalmitoyl-[acyl-carrier protein] <=> trans-Hexadec-2-enoyl-[acp]. (3R)-3-Hydroxypalmitoyl-[acyl-carrier protein] <=> trans-Hexadec-2-enoyl-[acp] + H2O (R04544, EC 2.3.1.85, 4.2.1.-). Catalysed by fatty acid synthase, animal type: FASN; 3-hydroxyacyl-thioester dehydratase, animal type: HTD2.
(28) trans-Hexadec-2-enoyl-[acp] <=> Hexadecanoyl-[acp]. Hexadecanoyl-[acp] + NADP+ <=> trans-Hexadec-2-enoyl-[acp] + NADPH + H+ (R04970, EC 2.3.1.85, 1.3.1.-). Catalysed by fatty acid synthase, animal type: FASN; mitochondrial enoyl-[acyl-carrier protein] reductase / trans-2-enoyl-CoA reductase: MECR.

beta-Oxidation (module M00087, complete in this genome)
(1) Palmitoyl-CoA <=> trans-Hexadec-2-enoyl-CoA. Palmitoyl-CoA + FAD <=> trans-Hexadec-2-enoyl-CoA + FADH2 (R01279, EC 1.3.3.6, 1.3.8.7, 1.3.8.8). Catalysed by acyl-CoA oxidase: ACOX3 (102048868), ACOX1 (102050660); acyl-CoA dehydrogenase: 102057517; long-chain-acyl-CoA dehydrogenase: ACADL (102047187).
(2) trans-Hexadec-2-enoyl-CoA <=> (S)-3-Hydroxyhexadecanoyl-CoA. (S)-3-Hydroxyhexadecanoyl-CoA <=> trans-Hexadec-2-enoyl-CoA + H2O (R04738, EC 4.2.1.17). Catalysed by enoyl-CoA hydratase: ECHS1 (102054014); enoyl-CoA hydratase / 3-hydroxyacyl-CoA dehydrogenase / 3,2-trans-enoyl-CoA isomerase: EHHADH (102057870); enoyl-CoA hydratase / long-chain 3-hydroxyacyl-CoA dehydrogenase: HADHA (102045684).
(3) (S)-3-Hydroxyhexadecanoyl-CoA <=> 3-Oxopalmitoyl-CoA. (S)-3-Hydroxyhexadecanoyl-CoA + NAD+ <=> 3-Oxopalmitoyl-CoA + NADH + H+ (R04737, EC 1.1.1.211, 1.1.1.35). Catalysed by 3-hydroxyacyl-CoA dehydrogenase: HADH (102050479); enoyl-CoA hydratase / 3-hydroxyacyl-CoA dehydrogenase / 3,2-trans-enoyl-CoA isomerase: EHHADH; enoyl-CoA hydratase / long-chain 3-hydroxyacyl-CoA dehydrogenase: HADHA.
(4) 3-Oxopalmitoyl-CoA <=> Tetradecanoyl-CoA + Acetyl-CoA. Tetradecanoyl-CoA + Acetyl-CoA <=> CoA + 3-Oxopalmitoyl-CoA (R03991, EC 2.3.1.16). Catalysed by acetyl-CoA acyltransferase 2: ACAA2 (102058082); acetyl-CoA acyltransferase: HADHB (102059513); acetyl-CoA acyltransferase 1: ACAA1 (102050522).
(5) Tetradecanoyl-CoA <=> trans-Tetradec-2-enoyl-CoA. Tetradecanoyl-CoA + FAD <=> trans-Tetradec-2-enoyl-CoA + FADH2 (R03990, EC 1.3.3.6, 1.3.8.7, 1.3.8.8). Catalysed by acyl-CoA oxidase: ACOX3, ACOX1; acyl-CoA dehydrogenase: 102057517; long-chain-acyl-CoA dehydrogenase: ACADL.
(6) trans-Tetradec-2-enoyl-CoA <=> (S)-3-Hydroxytetradecanoyl-CoA. (S)-3-Hydroxytetradecanoyl-CoA <=> trans-Tetradec-2-enoyl-CoA + H2O (R04740, EC 4.2.1.17). Catalysed by enoyl-CoA hydratase: ECHS1; enoyl-CoA hydratase / 3-hydroxyacyl-CoA dehydrogenase / 3,2-trans-enoyl-CoA isomerase: EHHADH; enoyl-CoA hydratase / long-chain 3-hydroxyacyl-CoA dehydrogenase: HADHA.
(7) (S)-3-Hydroxytetradecanoyl-CoA <=> 3-Oxotetradecanoyl-CoA. (S)-3-Hydroxytetradecanoyl-CoA + NAD+ <=> 3-Oxotetradecanoyl-CoA + NADH (R04739, EC 1.1.1.211, 1.1.1.35). Catalysed by 3-hydroxyacyl-CoA dehydrogenase: HADH; enoyl-CoA hydratase / 3-hydroxyacyl-CoA dehydrogenase / 3,2-trans-enoyl-CoA isomerase: EHHADH; enoyl-CoA hydratase / long-chain 3-hydroxyacyl-CoA dehydrogenase: HADHA.
(8) 3-Oxotetradecanoyl-CoA <=> Lauroyl-CoA + Acetyl-CoA. Lauroyl-CoA + Acetyl-CoA <=> CoA + 3-Oxotetradecanoyl-CoA (R03858, EC 2.3.1.16). Catalysed by acetyl-CoA acyltransferase 2: ACAA2; acetyl-CoA acyltransferase: HADHB; acetyl-CoA acyltransferase 1: ACAA1.
(9) Lauroyl-CoA <=> 2-trans-Dodecenoyl-CoA. Lauroyl-CoA + FAD <=> 2-trans-Dodecenoyl-CoA + FADH2 (R03857, EC 1.3.3.6, 1.3.8.7, 1.3.8.8). Catalysed by acyl-CoA oxidase: ACOX3, ACOX1; acyl-CoA dehydrogenase: 102057517; long-chain-acyl-CoA dehydrogenase: ACADL.
(10) 2-trans-Dodecenoyl-CoA <=> (S)-3-Hydroxydodecanoyl-CoA. (S)-3-Hydroxydodecanoyl-CoA <=> 2-trans-Dodecenoyl-CoA + H2O (R04170, EC 4.2.1.17). Catalysed by enoyl-CoA hydratase: ECHS1; enoyl-CoA hydratase / 3-hydroxyacyl-CoA dehydrogenase / 3,2-trans-enoyl-CoA isomerase: EHHADH; enoyl-CoA hydratase / long-chain 3-hydroxyacyl-CoA dehydrogenase: HADHA.
(11) (S)-3-Hydroxydodecanoyl-CoA <=> 3-Oxododecanoyl-CoA. (S)-3-Hydroxydodecanoyl-CoA + NAD+ <=> 3-Oxododecanoyl-CoA + NADH + H+ (R04741, EC 1.1.1.211, 1.1.1.35). Catalysed by 3-hydroxyacyl-CoA dehydrogenase: HADH; enoyl-CoA hydratase / 3-hydroxyacyl-CoA dehydrogenase / 3,2-trans-enoyl-CoA isomerase: EHHADH; enoyl-CoA hydratase / long-chain 3-hydroxyacyl-CoA dehydrogenase: HADHA.
(12) 3-Oxododecanoyl-CoA <=> Decanoyl-CoA + Acetyl-CoA. Decanoyl-CoA + Acetyl-CoA <=> CoA + 3-Oxododecanoyl-CoA (R04742, EC 2.3.1.16). Catalysed by acetyl-CoA acyltransferase 2: ACAA2; acetyl-CoA acyltransferase: HADHB; acetyl-CoA acyltransferase 1: ACAA1.
(13) Decanoyl-CoA <=> trans-Dec-2-enoyl-CoA. Decanoyl-CoA + FAD <=> trans-Dec-2-enoyl-CoA + FADH2 (R04754, EC 1.3.3.6, 1.3.8.7, 1.3.8.8). Catalysed by acyl-CoA oxidase: ACOX3, ACOX1; acyl-CoA dehydrogenase: 102057517; long-chain-acyl-CoA dehydrogenase: ACADL.
(14) trans-Dec-2-enoyl-CoA <=> (S)-Hydroxydecanoyl-CoA. (S)-Hydroxydecanoyl-CoA <=> trans-Dec-2-enoyl-CoA + H2O (R04744, EC 4.2.1.17). Catalysed by enoyl-CoA hydratase: ECHS1; enoyl-CoA hydratase / 3-hydroxyacyl-CoA dehydrogenase / 3,2-trans-enoyl-CoA isomerase: EHHADH; enoyl-CoA hydratase / long-chain 3-hydroxyacyl-CoA dehydrogenase: HADHA.
(15) (S)-Hydroxydecanoyl-CoA <=> 3-Oxodecanoyl-CoA. (S)-Hydroxydecanoyl-CoA + NAD+ <=> 3-Oxodecanoyl-CoA + NADH + H+ (R04743, EC 1.1.1.211, 1.1.1.35). Catalysed by 3-hydroxyacyl-CoA dehydrogenase: HADH; enoyl-CoA hydratase / 3-hydroxyacyl-CoA dehydrogenase / 3,2-trans-enoyl-CoA isomerase: EHHADH; enoyl-CoA hydratase / long-chain 3-hydroxyacyl-CoA dehydrogenase: HADHA.
(16) 3-Oxodecanoyl-CoA <=> Octanoyl-CoA + Acetyl-CoA. Octanoyl-CoA + Acetyl-CoA <=> CoA + 3-Oxodecanoyl-CoA (R03778, EC 2.3.1.16). Catalysed by acetyl-CoA acyltransferase 2: ACAA2; acetyl-CoA acyltransferase: HADHB; acetyl-CoA acyltransferase 1: ACAA1.
(17) Octanoyl-CoA <=> trans-Oct-2-enoyl-CoA. Octanoyl-CoA + FAD <=> trans-Oct-2-enoyl-CoA + FADH2 (R03777, EC 1.3.3.6, 1.3.8.7, 1.3.8.8). Catalysed by acyl-CoA oxidase: ACOX3, ACOX1; acyl-CoA dehydrogenase: 102057517; long-chain-acyl-CoA dehydrogenase: ACADL.
(18) trans-Oct-2-enoyl-CoA <=> (S)-3-Hydroxyoctanoyl-CoA. (S)-3-Hydroxyoctanoyl-CoA <=> trans-Oct-2-enoyl-CoA + H2O (R04746, EC 4.2.1.17). Catalysed by enoyl-CoA hydratase: ECHS1; enoyl-CoA hydratase / 3-hydroxyacyl-CoA dehydrogenase / 3,2-trans-enoyl-CoA isomerase: EHHADH; enoyl-CoA hydratase / long-chain 3-hydroxyacyl-CoA dehydrogenase: HADHA.
(19) (S)-3-Hydroxyoctanoyl-CoA <=> 3-Oxooctanoyl-CoA. (S)-3-Hydroxyoctanoyl-CoA + NAD+ <=> 3-Oxooctanoyl-CoA + NADH + H+ (R04745, EC 1.1.1.211, 1.1.1.35). Catalysed by 3-hydroxyacyl-CoA dehydrogenase: HADH; enoyl-CoA hydratase / 3-hydroxyacyl-CoA dehydrogenase / 3,2-trans-enoyl-CoA isomerase: EHHADH; enoyl-CoA hydratase / long-chain 3-hydroxyacyl-CoA dehydrogenase: HADHA.
(20) 3-Oxooctanoyl-CoA <=> Hexanoyl-CoA + Acetyl-CoA. Hexanoyl-CoA + Acetyl-CoA <=> CoA + 3-Oxooctanoyl-CoA (R04747, EC 2.3.1.16). Catalysed by acetyl-CoA acyltransferase 2: ACAA2; acetyl-CoA acyltransferase: HADHB; acetyl-CoA acyltransferase 1: ACAA1.
(21) Hexanoyl-CoA <=> trans-Hex-2-enoyl-CoA. Hexanoyl-CoA + FAD <=> trans-Hex-2-enoyl-CoA + FADH2 (R04751, EC 1.3.3.6, 1.3.8.1, 1.3.8.5, 1.3.8.7, 1.3.8.8). Catalysed by acyl-CoA oxidase: ACOX3, ACOX1; butyryl-CoA dehydrogenase: ACADS (102052397); acyl-CoA dehydrogenase: 102057517; long-chain-acyl-CoA dehydrogenase: ACADL; short-chain 2-methylacyl-CoA dehydrogenase: ACADSB (102057808).
(22) trans-Hex-2-enoyl-CoA <=> (S)-Hydroxyhexanoyl-CoA. (S)-Hydroxyhexanoyl-CoA <=> trans-Hex-2-enoyl-CoA + H2O (R04749, EC 4.2.1.17). Catalysed by enoyl-CoA hydratase: ECHS1; enoyl-CoA hydratase / 3-hydroxyacyl-CoA dehydrogenase / 3,2-trans-enoyl-CoA isomerase: EHHADH; enoyl-CoA hydratase / long-chain 3-hydroxyacyl-CoA dehydrogenase: HADHA.
(23) (S)-Hydroxyhexanoyl-CoA <=> 3-Oxohexanoyl-CoA. (S)-Hydroxyhexanoyl-CoA + NAD+ <=> 3-Oxohexanoyl-CoA + NADH + H+ (R04748, EC 1.1.1.211, 1.1.1.35). Catalysed by 3-hydroxyacyl-CoA dehydrogenase: HADH; enoyl-CoA hydratase / 3-hydroxyacyl-CoA dehydrogenase / 3,2-trans-enoyl-CoA isomerase: EHHADH; enoyl-CoA hydratase / long-chain 3-hydroxyacyl-CoA dehydrogenase: HADHA.
(24) 3-Oxohexanoyl-CoA <=> Butanoyl-CoA + Acetyl-CoA. Acetyl-CoA + Butanoyl-CoA <=> CoA + 3-Oxohexanoyl-CoA (R01177, EC 2.3.1.16, 2.3.1.9). Catalysed by acetyl-CoA C-acetyltransferase: ACAT2 (102055447), ACAT1 (102059177); acetyl-CoA acyltransferase 2: ACAA2; acetyl-CoA acyltransferase: HADHB; acetyl-CoA acyltransferase 1: ACAA1.
(25) Butanoyl-CoA <=> Crotonoyl-CoA. Butanoyl-CoA + FAD <=> FADH2 + Crotonoyl-CoA (R01175, EC 1.3.3.6, 1.3.8.1, 1.3.8.7). Catalysed by acyl-CoA oxidase: ACOX3, ACOX1; butyryl-CoA dehydrogenase: ACADS; acyl-CoA dehydrogenase: 102057517; short-chain 2-methylacyl-CoA dehydrogenase: ACADSB.
(26) Crotonoyl-CoA <=> (S)-3-Hydroxybutanoyl-CoA. (S)-3-Hydroxybutanoyl-CoA <=> Crotonoyl-CoA + H2O (R03026, EC 4.2.1.17). Catalysed by enoyl-CoA hydratase: ECHS1; enoyl-CoA hydratase / 3-hydroxyacyl-CoA dehydrogenase / 3,2-trans-enoyl-CoA isomerase: EHHADH; enoyl-CoA hydratase / long-chain 3-hydroxyacyl-CoA dehydrogenase: HADHA.
(27) (S)-3-Hydroxybutanoyl-CoA <=> Acetoacetyl-CoA. (S)-3-Hydroxybutanoyl-CoA + NAD+ <=> Acetoacetyl-CoA + NADH + H+ (R01975, EC 1.1.1.35). Catalysed by 3-hydroxyacyl-CoA dehydrogenase: HADH; enoyl-CoA hydratase / 3-hydroxyacyl-CoA dehydrogenase / 3,2-trans-enoyl-CoA isomerase: EHHADH.
(28) Acetoacetyl-CoA <=> Acetyl-CoA. 2 Acetyl-CoA <=> CoA + Acetoacetyl-CoA (R00238, EC 2.3.1.16, 2.3.1.9). Catalysed by acetyl-CoA C-acetyltransferase: ACAT2, ACAT1; acetyl-CoA acyltransferase 2: ACAA2; acetyl-CoA acyltransferase: HADHB; acetyl-CoA acyltransferase 1: ACAA1.

Fatty acid elongation in mitochondria (module M00085, complete in this genome)
(1) Acyl-CoA + Acetyl-CoA => 3-Oxoacyl-CoA. Acyl-CoA + Acetyl-CoA <=> CoA + 3-Oxoacyl-CoA (R00391, EC 2.3.1.16). Catalysed by acetyl-CoA acyltransferase 2: ACAA2; acetyl-CoA acyltransferase: HADHB.
(2) 3-Oxoacyl-CoA => (3S)-3-Hydroxyacyl-CoA. (3S)-3-Hydroxyacyl-CoA + NAD+ <=> 3-Oxoacyl-CoA + NADH + H+ (R01778, EC 1.1.1.211, 1.1.1.35). Catalysed by 3-hydroxyacyl-CoA dehydrogenase: HADH; enoyl-CoA hydratase / long-chain 3-hydroxyacyl-CoA dehydrogenase: HADHA.
(3) (3S)-3-Hydroxyacyl-CoA => trans-2,3-Dehydroacyl-CoA. (3S)-3-Hydroxyacyl-CoA <=> trans-2,3-Dehydroacyl-CoA + H2O (R02685, EC 4.2.1.17). Catalysed by enoyl-CoA hydratase: ECHS1; enoyl-CoA hydratase / long-chain 3-hydroxyacyl-CoA dehydrogenase: HADHA.
(4) trans-2,3-Dehydroacyl-CoA => Acyl-CoA. Acyl-CoA + NADP+ <=> trans-2,3-Dehydroacyl-CoA + NADPH + H+ (R07162, EC 1.3.1.38). Catalysed by mitochondrial enoyl-[acyl-carrier protein] reductase / trans-2-enoyl-CoA reductase: MECR.
(5) From the substrate of step 1: Butanoyl-CoA + Acetyl-CoA <=> 3-Oxohexanoyl-CoA. Reaction R01177 (ACAT2, ACAT1, ACAA2, HADHB, ACAA1), as in step 24 of module M00087.
(6) 3-Oxohexanoyl-CoA <=> (S)-Hydroxyhexanoyl-CoA. Reaction R04748 (HADH, EHHADH, HADHA), as in step 23 of module M00087.
(7) (S)-Hydroxyhexanoyl-CoA <=> trans-Hex-2-enoyl-CoA. Reaction R04749 (ECHS1, EHHADH, HADHA), as in step 22 of module M00087.
(8) trans-Hex-2-enoyl-CoA <=> Hexanoyl-CoA. trans-Hex-2-enoyl-CoA + NADPH + H+ <=> Hexanoyl-CoA + NADP+ (R06985, EC 1.3.1.38). Catalysed by mitochondrial enoyl-[acyl-carrier protein] reductase / trans-2-enoyl-CoA reductase: MECR.
(9) Hexanoyl-CoA + Acetyl-CoA <=> 3-Oxooctanoyl-CoA. Reaction R04747 (ACAA2, HADHB, ACAA1), as in step 20 of module M00087.
(10) 3-Oxooctanoyl-CoA <=> (S)-3-Hydroxyoctanoyl-CoA. Reaction R04745 (HADH, EHHADH, HADHA), as in step 19 of module M00087.
(11) (S)-3-Hydroxyoctanoyl-CoA <=> trans-Oct-2-enoyl-CoA. Reaction R04746 (ECHS1, EHHADH, HADHA), as in step 18 of module M00087.
(12) trans-Oct-2-enoyl-CoA <=> Octanoyl-CoA. Octanoyl-CoA + NADP+ <=> trans-Oct-2-enoyl-CoA + NADPH + H+ (R03776, EC 1.3.1.38). Catalysed by mitochondrial enoyl-[acyl-carrier protein] reductase / trans-2-enoyl-CoA reductase: MECR.
(13) Octanoyl-CoA + Acetyl-CoA <=> 3-Oxodecanoyl-CoA. Reaction R03778 (ACAA2, HADHB, ACAA1), as in step 16 of module M00087.
(14) 3-Oxodecanoyl-CoA <=> (S)-Hydroxydecanoyl-CoA. Reaction R04743 (HADH, EHHADH, HADHA), as in step 15 of module M00087.
(15) (S)-Hydroxydecanoyl-CoA <=> trans-Dec-2-enoyl-CoA. Reaction R04744 (ECHS1, EHHADH, HADHA), as in step 14 of module M00087.
(16) trans-Dec-2-enoyl-CoA <=> Decanoyl-CoA. Decanoyl-CoA + NADP+ <=> trans-Dec-2-enoyl-CoA + NADPH + H+ (R04753, EC 1.3.1.38). Catalysed by mitochondrial enoyl-[acyl-carrier protein] reductase / trans-2-enoyl-CoA reductase: MECR.
(17) Decanoyl-CoA + Acetyl-CoA <=> 3-Oxododecanoyl-CoA. Reaction R04742 (ACAA2, HADHB, ACAA1), as in step 12 of module M00087.
(18) 3-Oxododecanoyl-CoA <=> (S)-3-Hydroxydodecanoyl-CoA. Reaction R04741 (HADH, EHHADH, HADHA), as in step 11 of module M00087.
(19) (S)-3-Hydroxydodecanoyl-CoA <=> 2-trans-Dodecenoyl-CoA. Reaction R04170 (ECHS1, EHHADH, HADHA), as in step 10 of module M00087.
(20) 2-trans-Dodecenoyl-CoA <=> Lauroyl-CoA. Lauroyl-CoA + NADP+ <=> 2-trans-Dodecenoyl-CoA + NADPH + H+ (R03856, EC 1.3.1.38). Catalysed by mitochondrial enoyl-[acyl-carrier protein] reductase / trans-2-enoyl-CoA reductase: MECR.
(21) Lauroyl-CoA + Acetyl-CoA <=> 3-Oxotetradecanoyl-CoA. Reaction R03858 (ACAA2, HADHB, ACAA1), as in step 8 of module M00087.
(22) 3-Oxotetradecanoyl-CoA <=> (S)-3-Hydroxytetradecanoyl-CoA. Reaction R04739 (HADH, EHHADH, HADHA), as in step 7 of module M00087.
(23) (S)-3-Hydroxytetradecanoyl-CoA <=> trans-Tetradec-2-enoyl-CoA. Reaction R04740 (ECHS1, EHHADH, HADHA), as in step 6 of module M00087.
(24) trans-Tetradec-2-enoyl-CoA <=> Tetradecanoyl-CoA. Tetradecanoyl-CoA + NADP+ <=> trans-Tetradec-2-enoyl-CoA + NADPH + H+ (R03989, EC 1.3.1.38). Catalysed by mitochondrial enoyl-[acyl-carrier protein] reductase / trans-2-enoyl-CoA reductase: MECR.
(25) Tetradecanoyl-CoA + Acetyl-CoA <=> 3-Oxopalmitoyl-CoA. Reaction R03991 (ACAA2, HADHB, ACAA1), as in step 4 of module M00087.
(26) 3-Oxopalmitoyl-CoA <=> (S)-3-Hydroxyhexadecanoyl-CoA. Reaction R04737 (HADH, EHHADH, HADHA), as in step 3 of module M00087.
(27) (S)-3-Hydroxyhexadecanoyl-CoA <=> trans-Hexadec-2-enoyl-CoA. Reaction R04738 (ECHS1, EHHADH, HADHA), as in step 2 of module M00087.
(28) trans-Hexadec-2-enoyl-CoA <=> Palmitoyl-CoA. Palmitoyl-CoA + NADP+ <=> trans-Hexadec-2-enoyl-CoA + NADPH + H+ (R01278, EC 1.3.1.38). Catalysed by mitochondrial enoyl-[acyl-carrier protein] reductase / trans-2-enoyl-CoA reductase: MECR.

Citrate cycle (TCA cycle, Krebs cycle) (module M00009, complete in this genome)
(1) Acetyl-CoA + Oxaloacetate <=> Citrate. Citrate + CoA <=> Acetyl-CoA + H2O + Oxaloacetate (R00351, EC 2.3.3.1). Catalysed by citrate synthase: CS (102055700).
(2) Citrate <=> Isocitrate. Citrate <=> cis-Aconitate + H2O (R01325, EC 4.2.1.3). Catalysed by aconitate hydratase: ACO2 (102046317), ACO1 (102057610). Then: Isocitrate <=> cis-Aconitate + H2O (R01900, EC 4.2.1.3). Catalysed by aconitate hydratase: ACO2, ACO1. Alternatively: Citrate <=> Isocitrate (R01324, EC 4.2.1.3). Catalysed by aconitate hydratase: ACO2, ACO1.
(3) Isocitrate <=> 2-Oxoglutarate. Isocitrate + NADP+ <=> Oxalosuccinate + NADPH + H+ (R01899, EC 1.1.1.42). Catalysed by isocitrate dehydrogenase: IDH2 (102050768), IDH1 (102057316). Then: Oxalosuccinate <=> 2-Oxoglutarate + CO2 (R00268, EC 1.1.1.42). Catalysed by isocitrate dehydrogenase: IDH2, IDH1. Alternatively: Isocitrate + NADP+ <=> 2-Oxoglutarate + CO2 + NADPH + H+ (R00267, EC 1.1.1.42). Catalysed by isocitrate dehydrogenase: IDH2, IDH1. Alternatively: Isocitrate + NAD+ <=> 2-Oxoglutarate + CO2 + NADH + H+ (R00709, EC 1.1.1.41). Catalysed by isocitrate dehydrogenase (NAD+): IDH3B (102046523), IDH3G (102049683), IDH3A (102059274).
(4) 2-Oxoglutarate + Enzyme N6-(lipoyl)lysine => [Dihydrolipoyllysine-residue succinyltransferase] S-succinyldihydrolipoyllysine. 2-Oxoglutarate + Thiamin diphosphate <=> 3-Carboxy-1-hydroxypropyl-ThPP + CO2 (R00621, EC 1.2.4.2). Catalysed by 2-oxoglutarate dehydrogenase E1 component: OGDHL (102047443), OGDH (102050142). Then: 3-Carboxy-1-hydroxypropyl-ThPP + Enzyme N6-(lipoyl)lysine <=> [Dihydrolipoyllysine-residue succinyltransferase] S-succinyldihydrolipoyllysine + Thiamin diphosphate (R03316, EC 1.2.4.2). Catalysed by 2-oxoglutarate dehydrogenase E1 component: OGDHL, OGDH. Alternatively: 2-Oxoglutarate + Enzyme N6-(lipoyl)lysine <=> [Dihydrolipoyllysine-residue succinyltransferase] S-succinyldihydrolipoyllysine + CO2 (R01700, EC 1.2.4.2). Catalysed by 2-oxoglutarate dehydrogenase E1 component: OGDHL, OGDH.
(5) [Dihydrolipoyllysine-residue succinyltransferase] S-succinyldihydrolipoyllysine => Succinyl-CoA + Enzyme N6-(dihydrolipoyl)lysine. Succinyl-CoA + Enzyme N6-(dihydrolipoyl)lysine <=> CoA + [Dihydrolipoyllysine-residue succinyltransferase] S-succinyldihydrolipoyllysine (R02570, EC 2.3.1.61). Catalysed by 2-oxoglutarate dehydrogenase E2 component (dihydrolipoamide succinyltransferase): DLST (102055957).
(6) Enzyme N6-(dihydrolipoyl)lysine <=> Enzyme N6-(lipoyl)lysine. Enzyme N6-(dihydrolipoyl)lysine + NAD+ <=> Enzyme N6-(lipoyl)lysine + NADH + H+ (R07618, EC 1.8.1.4). Catalysed by dihydrolipoyl dehydrogenase: DLD (102054124).
(7) Succinyl-CoA <=> Succinate. GTP + Succinate + CoA <=> GDP + Orthophosphate + Succinyl-CoA (R00432, EC 6.2.1.4). Catalysed by succinyl-CoA synthetase alpha subunit: SUCLG1 (102049150); succinyl-CoA synthetase beta subunit: SUCLA2 (102047890), SUCLG2 (102049681). Alternatively: ITP + Succinate + CoA <=> IDP + Orthophosphate + Succinyl-CoA (R00727, EC 6.2.1.4). Catalysed by succinyl-CoA synthetase alpha subunit: SUCLG1; succinyl-CoA synthetase beta subunit: SUCLA2, SUCLG2.
(8) Succinate <=> Fumarate. Quinone + Succinate <=> Hydroquinone + Fumarate (R02164, EC 1.3.5.1). Catalysed by succinate dehydrogenase (ubiquinone) flavoprotein subunit: SDHA (102047706); succinate dehydrogenase (ubiquinone) iron-sulfur subunit: SDHB (102047150); succinate dehydrogenase (ubiquinone) cytochrome b560 subunit: SDHC (102056902); succinate dehydrogenase (ubiquinone) membrane anchor subunit: SDHD (102046315).
(9) Fumarate <=> (S)-Malate. (S)-Malate <=> Fumarate + H2O (R01082, EC 4.2.1.2). Catalysed by fumarate hydratase, class II: FH (102047872).
(10) (S)-Malate <=> Oxaloacetate. (S)-Malate + NAD+ <=> Oxaloacetate + NADH + H+ (R00342, EC 1.1.1.37). Catalysed by malate dehydrogenase: MDH1 (102046600); malate dehydrogenase: MDH2 (102051253).

Pentose phosphate pathway (Pentose phosphate cycle) (module M00004, complete in this genome)
(1) beta-D-Glucose 6-phosphate <=> D-Glucono-1,5-lactone 6-phosphate. beta-D-Glucose 6-phosphate + NADP+ <=> D-Glucono-1,5-lactone 6-phosphate + NADPH + H+ (R02736, EC 1.1.1.363, 1.1.1.49). Catalysed by hexose-6-phosphate dehydrogenase: H6PD (102049461).
(2) D-Glucono-1,5-lactone 6-phosphate <=> 6-Phospho-D-gluconate. D-Glucono-1,5-lactone 6-phosphate + H2O <=> 6-Phospho-D-gluconate (R02035, EC 3.1.1.31). Catalysed by 6-phosphogluconolactonase: PGLS (106630904); hexose-6-phosphate dehydrogenase: H6PD.
(3) 6-Phospho-D-gluconate <=> D-Ribulose 5-phosphate. 6-Phospho-D-gluconate + NADP+ <=> D-Ribulose 5-phosphate + CO2 + NADPH + H+ (R01528, EC 1.1.1.44). Catalysed by 6-phosphogluconate dehydrogenase: PGD (102056312). Alternatively: 6-Phospho-D-gluconate + NAD+ <=> D-Ribulose 5-phosphate + CO2 + NADH + H+ (R10221, EC 1.1.1.343). Catalysed by 6-phosphogluconate dehydrogenase: PGD.
(4) D-Ribulose 5-phosphate <=> D-Xylulose 5-phosphate (R01529, EC 5.1.3.1). Catalysed by ribulose-phosphate 3-epimerase: RPE (102059637).
(5) From the product of step 3: D-Ribulose 5-phosphate <=> D-Ribose 5-phosphate. D-Ribose 5-phosphate <=> D-Ribulose 5-phosphate (R01056, EC 5.3.1.6). Catalysed by ribose 5-phosphate isomerase A: RPIA (102049323).
(6) D-Ribose 5-phosphate + D-Xylulose 5-phosphate <=> Sedoheptulose 7-phosphate + D-Glyceraldehyde 3-phosphate. Sedoheptulose 7-phosphate + D-Glyceraldehyde 3-phosphate <=> D-Ribose 5-phosphate + D-Xylulose 5-phosphate (R01641, EC 2.2.1.1). Catalysed by transketolase: TKT (102053559).
(7) Sedoheptulose 7-phosphate + D-Glyceraldehyde 3-phosphate <=> D-Erythrose 4-phosphate + D-Fructose 6-phosphate (R08575, EC 2.2.1.2). Catalysed by transaldolase: TALDO1 (102046597).
